One subsystem of Gut microbiome atlas model msp_0392, a genome-scale metabolic model of Firmicutes bacterium CAG:238 (metagenomic species pangenome msp_0392): 11 reactions.
The model file names no subsystems; reactions are grouped by the subsystem or pathway that their identifiers have in BiGG, VMH, KEGG or MetaCyc, so a group may be only a fragment of its pathway.

- NADPH + NH3 + 2-Oxoglutarate + H+ → H2O + NADP + L-Glutamate in the cytosol. L-Glutamate:NADP+ oxidoreductase (deaminating) (EC 1.4.1.3, 1.4.1.4), no gene assigned.
- ATP + NH3 + L-Glutamate → ADP + Phosphate + L-Glutamine + H+ in the cytosol. L-Glutamate:ammonia ligase (ADP-forming) (EC 6.3.1.2), no gene assigned.
- NADPH + 2-Oxoglutarate + L-Glutamine + H+ → NADP + 2 L-Glutamate in the cytosol. L-Glutamate:NADP+ oxidoreductase (transaminating) (EC 1.4.1.13), no gene assigned.
- 2-Oxoglutarate + L-Aspartate ⇌ L-Glutamate + Oxaloacetate in the cytosol. L-Aspartate:2-oxoglutarate aminotransferase (EC 2.6.1.1), no gene assigned.
- 2-Oxoglutarate + GABA ⇌ L-Glutamate + 4-Oxobutanoate in the cytosol. 4-Aminobutanoate:2-oxoglutarate aminotransferase (EC 2.6.1.19), no gene assigned.
- L-Glutamine + D-fructose-6-phosphate → L-Glutamate + D-Glucosamine phosphate in the cytosol. L-Glutamine:D-fructose-6-phosphate aminotransferase (hexose (EC 2.6.1.16), no gene assigned.
- NADH + NH3 + Pyruvate + H+ → H2O + NAD + L-Alanine in the cytosol. L-Alanine:NAD+ oxidoreductase (deaminating) (EC 1.4.1.1), no gene assigned.
- L-Argininosuccinate → L-Arginine + Fumarate in the cytosol. N-(L-Argininosuccinate) arginie-lyase (EC 4.3.2.1), no gene assigned.
- ATP + NH3 + L-Aspartate → PPi + AMP + L-Asparagine in the cytosol. L-Aspartate:ammonia ligase (AMP-forming) (EC 6.3.1.1), no gene assigned.
- H2O + L-Asparagine → NH3 + L-Aspartate in the cytosol. L-Asparagine amidohydrolase (EC 3.5.1.1, 3.5.1.38), no gene assigned.
- L-Aspartate ⇌ D-Aspartate in the cytosol. L-Aspartate racemase (EC 5.1.1.13), no gene assigned.

Subsystem: Alanine, aspartate and glutamate metabolism